reduced_model_S33 (LewisLabUCSD/iCHO3K): CARNITINE SHUTTLE
Organism: an organism or community that the file does not name
3 reactions and 2 genes.

- octanoyl carnitine [cytosol] → octanoyl carnitine [mitochondrion]. C8:0 acylcarnitine transport to mitochondria, encoded by Slc25a20.
- acetyl-coa + l-carnitine ⇌ CoA + o acetylcarnitine c9h17no4 in the cytosol. carnitine O-acetyltransferase (EC 2.3.1.7), encoded by Crat.
- Malonylcarnitine [cytosol] → Malonylcarnitine [mitochondrion]. Malonyl carnitine transport into mitochondria, encoded by Slc25a20.